One subsystem of NP_bin_29_pep (JianfengLiu1/Biohydrogen_GEMs_iMeta), a genome-scale metabolic model of an organism or community that the file does not name: 7 reactions and 4 genes.
The model file names no subsystems; reactions are grouped by the subsystem or pathway that their identifiers have in BiGG, VMH, KEGG or MetaCyc, so a group may be only a fragment of its pathway.

1. 2-oxoisovalerate dehydrogenase (acylating; 4-methyl-2-oxopentaoate), EC 1.2.1.25
   4-Methyl-2-oxopentanoate + CoA + NAD+ ⇌ CO2 + Isovaleryl-CoA + NADH  (cytosol)
   Genes: NP_bin_29_GM000493 or NP_bin_29_GM000494

2. 2-oxoisovalerate dehydrogenase (acylating; 3-methyl-2-oxobutanoate), EC 1.2.1.25
   3-Methyl-2-oxobutanoate + CoA + NAD+ → CO2 + Isobutyryl-CoA + NADH  (cytosol)
   Genes: NP_bin_29_GM000493 or NP_bin_29_GM000494

3. 2-oxoisovalerate dehydrogenase (acylating; 3-methyl-2-oxopentanoate), EC 1.2.1.25
   (S)-3-Methyl-2-oxopentanoate + CoA + NAD+ → 2-Methylbutanoyl-CoA + CO2 + NADH  (cytosol)
   Genes: NP_bin_29_GM000493 or NP_bin_29_GM000494

4. 2-oxoisovalerate dehydrogenase (acylating; 3-methyl-2-oxopentanoate), EC 1.3.99.3
   2-Methylbutanoyl-CoA + FAD → Trans-2-Methylbut-2-enoyl-CoA + FADH2  (cytosol)

5. 2 Methylprop 2 enoyl CoA  2 Methylbut 2 enoyl CoA, EC 4.2.1.17
   Trans-2-Methylbut-2-enoyl-CoA + H2O → (S)-3-Hydroxy-2-methylbutyryl-CoA  (cytosol)
   Genes: NP_bin_29_GM001377

6. 3 hydroxyacyl CoA dehydrogenase  2 Methylacetoacetyl CoA, EC 1.1.1.178, 1.1.1.35
   (S)-3-Hydroxy-2-methylbutyryl-CoA + NAD+ ⇌ 2-Methyl-3-acetoacetyl-CoA + H+ + NADH  (cytosol)

7. 2-Methylacetyl-CoA thiolase, EC 2.3.1.16, 2.3.1.9
   2-Methyl-3-acetoacetyl-CoA + CoA → Acetyl-CoA + Propanoyl-CoA  (cytosol)
   Genes: NP_bin_29_GM001375

Subsystem: Valine, leucine and isoleucine degradation